One subsystem of model_PCC7942_SER_SOLARIS (yazid-hoblos/SOLARIS), a genome-scale metabolic model of an organism or community that the file does not name: 8 reactions and 5 genes.
The model file names no subsystems; reactions are grouped by the subsystem or pathway that their identifiers have in BiGG, VMH, KEGG or MetaCyc, so a group may be only a fragment of its pathway.

reaction | equation | compartment | EC | gene rule | PMID
Glycerol-3-phosphate acyltransferase (C16:0) | Glycerol 3-phosphate + Palmitoyl-ACP (n-C16:0ACP) => 1-hexadecanoyl-sn-glycerol 3-phosphate + Acyl carrier protein | cytosol | 2.3.1.15 | SYNPCC7942_RS10435 and SYNPCC7942_RS07440 | -
1-hexadecanoyl-sn-glycerol 3-phosphate O-acyltransferase (n-C16:0) | 1-hexadecanoyl-sn-glycerol 3-phosphate + Palmitoyl-ACP (n-C16:0ACP) => Acyl carrier protein + 1,2-dihexadecanoyl-sn-glycerol 3-phosphate | cytosol | 2.3.1.51 | SYNPCC7942_RS07455 | -
Phosphatidate phosphatase (n-C16:0) | H2O + 1,2-dihexadecanoyl-sn-glycerol 3-phosphate => 1,2-Diacyl-sn-glycerol (dihexadecanoyl, n-C16:0) + Phosphate | cytosol | 3.1.3.4 | SYNPCC7942_RS04020 | -
Diacylglycerol kinase (n-C16:0) | 1,2-Diacyl-sn-glycerol (dihexadecanoyl, n-C16:0) + ATP => ADP + H+ + 1,2-dihexadecanoyl-sn-glycerol 3-phosphate | cytosol | 2.7.1.107 | SYNPCC7942_RS02045 | -
Glycerol-3-phosphate acyltransferase (C16:1) | Glycerol 3-phosphate + Cis-hexadec-9-enoyl-[acyl-carrier protein] (n-C16:1) => 1-hexadec-9-enoyl-sn-glycerol 3-phosphate + Acyl carrier protein | cytosol | 2.3.1.15 | SYNPCC7942_RS10435 and SYNPCC7942_RS07440 | -
1-hexadec-7-enoyl-sn-glycerol 3-phosphate O-acyltransferase (n-C16:1) | 1-hexadec-9-enoyl-sn-glycerol 3-phosphate + Cis-hexadec-9-enoyl-[acyl-carrier protein] (n-C16:1) => Acyl carrier protein + 1,2-dihexadec-9-enoyl-sn-glycerol 3-phosphate | cytosol | 2.3.1.51 | SYNPCC7942_RS07455 | -
Phosphatidate phosphatase (n-C16:1) | H2O + 1,2-dihexadec-9-enoyl-sn-glycerol 3-phosphate => 1,2-Diacyl-sn-glycerol (dihexadec-9-enoyl, n-C16:1) + Phosphate | cytosol | - | SYNPCC7942_RS04020 | -
Diacylglycerol kinase (n-C16:1) | 1,2-Diacyl-sn-glycerol (dihexadec-9-enoyl, n-C16:1) + ATP => ADP + H+ + 1,2-dihexadec-9-enoyl-sn-glycerol 3-phosphate | cytosol | - | SYNPCC7942_RS02045 | -

Genes: SYNPCC7942_RS07455, SYNPCC7942_RS10435, SYNPCC7942_RS07440, SYNPCC7942_RS02045, SYNPCC7942_RS04020

Subsystem: Glycerophospholipid metabolism